SLIME pseudo reaction in Arabidopsis thaliana (part 2 of 2)
Subsystem of pcm.v1 (emilpaulitz/PCM), a genome-scale metabolic model of Arabidopsis thaliana. It holds 210 reactions.

reaction | equation | compartment | EC | gene rule | PMID
SLIMEr_1286: SLIME reaction | [GL0301] TG(16:1(7Z)/16:1(7Z)/16:1(7Z)) [plastoglobuli] → 3 FA 16:1(7Z) chain [chloroplast] + TG backbone [chloroplast] | several | - | - | -
SLIMEr_1287: SLIME reaction | [GL0301] TG(16:0/16:0/16:3(7Z,10Z,13Z)) [plastoglobuli] → 2 FA 16:0 chain [chloroplast] + FA 16:3(7Z,10Z,13Z) chain [chloroplast] + TG backbone [chloroplast] | several | - | - | -
SLIMEr_1288: SLIME reaction | [GL0301] TG(16:2(7Z,10Z)/16:2(7Z,10Z)/16:0) [plastoglobuli] → FA 16:0 chain [chloroplast] + 2 FA 16:2(7Z,10Z) chain [chloroplast] + TG backbone [chloroplast] | several | - | - | -
SLIMEr_1289: SLIME reaction | [GL0301] TG(16:1(7Z)_16:1(7Z)_16:2(7Z,10Z)) [plastoglobuli] → 2 FA 16:1(7Z) chain [chloroplast] + FA 16:2(7Z,10Z) chain [chloroplast] + TG backbone [chloroplast] | several | - | - | -
SLIMEr_1290: SLIME reaction | [GL0301] TG(16:1(7Z)/16:0/16:3(7Z,10Z,13Z)) [plastoglobuli] → FA 16:0 chain [chloroplast] + FA 16:1(7Z) chain [chloroplast] + FA 16:3(7Z,10Z,13Z) chain [chloroplast] + TG backbone [chloroplast] | several | - | - | -
SLIMEr_1291: SLIME reaction | [GL0301] TG(16:2(7Z,10Z)/16:3(7Z,10Z,13Z)/16:0) [plastoglobuli] → FA 16:0 chain [chloroplast] + FA 16:2(7Z,10Z) chain [chloroplast] + FA 16:3(7Z,10Z,13Z) chain [chloroplast] + TG backbone [chloroplast] | several | - | - | -
SLIMEr_1292: SLIME reaction | [GL0301] TG(16:1(7Z)_16:2(7Z,10Z)_16:2(7Z,10Z)) [plastoglobuli] → FA 16:1(7Z) chain [chloroplast] + 2 FA 16:2(7Z,10Z) chain [chloroplast] + TG backbone [chloroplast] | several | - | - | -
SLIMEr_1293: SLIME reaction | [GL0301] TG(16:1(7Z)/16:1(7Z)/16:3(7Z,10Z,13Z)) [plastoglobuli] → 2 FA 16:1(7Z) chain [chloroplast] + FA 16:3(7Z,10Z,13Z) chain [chloroplast] + TG backbone [chloroplast] | several | - | - | -
SLIMEr_1294: SLIME reaction | [GL0301] TG(16:1(7Z)_16:2(7Z,10Z)_16:3(7Z,10Z,13Z)) [plastoglobuli] → FA 16:1(7Z) chain [chloroplast] + FA 16:2(7Z,10Z) chain [chloroplast] + FA 16:3(7Z,10Z,13Z) chain [chloroplast] + TG backbone [chloroplast] | several | - | - | -
SLIMEr_1295: SLIME reaction | [GL0301] TG(16:2(7Z,10Z)/16:2(7Z,10Z)/16:2(7Z,10Z)) [plastoglobuli] → 3 FA 16:2(7Z,10Z) chain [chloroplast] + TG backbone [chloroplast] | several | - | - | -
SLIMEr_1296: SLIME reaction | [GL0301] TG(16:2(7Z,10Z)_16:2(7Z,10Z)_16:3(7Z,10Z,13Z)) [plastoglobuli] → 2 FA 16:2(7Z,10Z) chain [chloroplast] + FA 16:3(7Z,10Z,13Z) chain [chloroplast] + TG backbone [chloroplast] | several | - | - | -
SLIMEr_1297: SLIME reaction | [GL0301] TG(16:2(7Z,10Z)/16:3(7Z,10Z,13Z)/16:3(7Z,10Z,13Z)) [plastoglobuli] → FA 16:2(7Z,10Z) chain [chloroplast] + 2 FA 16:3(7Z,10Z,13Z) chain [chloroplast] + TG backbone [chloroplast] | several | - | - | -
SLIMEr_1299: SLIME reaction | [GL0301] TG(16:0/16:0/18:0) [plastoglobuli] → 2 FA 16:0 chain [chloroplast] + FA 18:0 chain [chloroplast] + TG backbone [chloroplast] | several | - | - | -
SLIMEr_1301: SLIME reaction | [GL0301] TG(16:0_16:0_18:1(9Z)) [plastoglobuli] → 2 FA 16:0 chain [chloroplast] + FA 18:1(9Z) chain [chloroplast] + TG backbone [chloroplast] | several | - | - | -
SLIMEr_1302: SLIME reaction | [GL0301] TG(16:1(7Z)/16:0/18:0) [plastoglobuli] → FA 16:0 chain [chloroplast] + FA 16:1(7Z) chain [chloroplast] + FA 18:0 chain [chloroplast] + TG backbone [chloroplast] | several | - | - | -
SLIMEr_1304: SLIME reaction | [GL0301] TG(16:0_16:1(7Z)_18:1(9Z)) [plastoglobuli] → FA 16:0 chain [chloroplast] + FA 16:1(7Z) chain [chloroplast] + FA 18:1(9Z) chain [chloroplast] + TG backbone [chloroplast] | several | - | - | -
SLIMEr_1305: SLIME reaction | [GL0301] TG(16:1(7Z)/16:1(7Z)/18:0) [plastoglobuli] → 2 FA 16:1(7Z) chain [chloroplast] + FA 18:0 chain [chloroplast] + TG backbone [chloroplast] | several | - | - | -
SLIMEr_1306: SLIME reaction | [GL0301] TG(16:0/16:0/18:2(9Z,12Z)) [plastoglobuli] → 2 FA 16:0 chain [chloroplast] + FA 18:2(9Z,12Z) chain [chloroplast] + TG backbone [chloroplast] | several | - | - | -
SLIMEr_1308: SLIME reaction | [GL0301] TG(16:0_16:0_18:3(9Z,12Z,15Z)) [plastoglobuli] → 2 FA 16:0 chain [chloroplast] + FA 18:3(9Z,12Z,15Z) chain [chloroplast] + TG backbone [chloroplast] | several | - | - | -
SLIMEr_1309: SLIME reaction | [GL0301] TG(16:0_16:2(7Z,10Z)_18:1(9Z)) [plastoglobuli] → FA 16:0 chain [chloroplast] + FA 16:2(7Z,10Z) chain [chloroplast] + FA 18:1(9Z) chain [chloroplast] + TG backbone [chloroplast] | several | - | - | -
SLIMEr_1310: SLIME reaction | [GL0301] TG(16:0_16:1(7Z)_18:2(9Z,12Z)) [plastoglobuli] → FA 16:0 chain [chloroplast] + FA 16:1(7Z) chain [chloroplast] + FA 18:2(9Z,12Z) chain [chloroplast] + TG backbone [chloroplast] | several | - | - | -
SLIMEr_1311: SLIME reaction | [GL0301] TG(16:1(7Z)_16:1(7Z)_18:1(9Z)) [plastoglobuli] → 2 FA 16:1(7Z) chain [chloroplast] + FA 18:1(9Z) chain [chloroplast] + TG backbone [chloroplast] | several | - | - | -
SLIMEr_1312: SLIME reaction | [GL0301] TG(16:1(7Z)/16:2(7Z,10Z)/18:0) [plastoglobuli] → FA 16:1(7Z) chain [chloroplast] + FA 16:2(7Z,10Z) chain [chloroplast] + FA 18:0 chain [chloroplast] + TG backbone [chloroplast] | several | - | - | -
SLIMEr_1313: SLIME reaction | [GL0301] TG(18:2(9Z,12Z)/16:2(7Z,10Z)/16:0) [plastoglobuli] → FA 16:0 chain [chloroplast] + FA 16:2(7Z,10Z) chain [chloroplast] + FA 18:2(9Z,12Z) chain [chloroplast] + TG backbone [chloroplast] | several | - | - | -
SLIMEr_1314: SLIME reaction | [GL0301] TG(16:0_16:1(7Z)_18:3(9Z,12Z,15Z)) [plastoglobuli] → FA 16:0 chain [chloroplast] + FA 16:1(7Z) chain [chloroplast] + FA 18:3(9Z,12Z,15Z) chain [chloroplast] + TG backbone [chloroplast] | several | - | - | -
SLIMEr_1315: SLIME reaction | [GL0301] TG(16:1(7Z)_16:2(7Z,10Z)_18:1(9Z)) [plastoglobuli] → FA 16:1(7Z) chain [chloroplast] + FA 16:2(7Z,10Z) chain [chloroplast] + FA 18:1(9Z) chain [chloroplast] + TG backbone [chloroplast] | several | - | - | -
SLIMEr_1316: SLIME reaction | [GL0301] TG(16:1(7Z)_16:1(7Z)_18:2(9Z,12Z)) [plastoglobuli] → 2 FA 16:1(7Z) chain [chloroplast] + FA 18:2(9Z,12Z) chain [chloroplast] + TG backbone [chloroplast] | several | - | - | -
SLIMEr_1317: SLIME reaction | [GL0301] TG(18:1(9Z)/16:0/16:3(7Z,10Z,13Z)) [plastoglobuli] → FA 16:0 chain [chloroplast] + FA 16:3(7Z,10Z,13Z) chain [chloroplast] + FA 18:1(9Z) chain [chloroplast] + TG backbone [chloroplast] | several | - | - | -
SLIMEr_1318: SLIME reaction | [GL0301] TG(16:2(7Z,10Z)/16:2(7Z,10Z)/18:0) [plastoglobuli] → 2 FA 16:2(7Z,10Z) chain [chloroplast] + FA 18:0 chain [chloroplast] + TG backbone [chloroplast] | several | - | - | -
SLIMEr_1319: SLIME reaction | [GL0301] TG(18:2(9Z,12Z)/16:3(7Z,10Z,13Z)/16:0) [plastoglobuli] → FA 16:0 chain [chloroplast] + FA 16:3(7Z,10Z,13Z) chain [chloroplast] + FA 18:2(9Z,12Z) chain [chloroplast] + TG backbone [chloroplast] | several | - | - | -
SLIMEr_1320: SLIME reaction | [GL0301] TG(16:0_16:2(7Z,10Z)_18:3(9Z,12Z,15Z)) [plastoglobuli] → FA 16:0 chain [chloroplast] + FA 16:2(7Z,10Z) chain [chloroplast] + FA 18:3(9Z,12Z,15Z) chain [chloroplast] + TG backbone [chloroplast] | several | - | - | -
SLIMEr_1321: SLIME reaction | [GL0301] TG(16:1(7Z)_16:2(7Z,10Z)_18:2(9Z,12Z)) [plastoglobuli] → FA 16:1(7Z) chain [chloroplast] + FA 16:2(7Z,10Z) chain [chloroplast] + FA 18:2(9Z,12Z) chain [chloroplast] + TG backbone [chloroplast] | several | - | - | -
SLIMEr_1322: SLIME reaction | [GL0301] TG(16:2(7Z,10Z)_16:2(7Z,10Z)_18:1(9Z)) [plastoglobuli] → 2 FA 16:2(7Z,10Z) chain [chloroplast] + FA 18:1(9Z) chain [chloroplast] + TG backbone [chloroplast] | several | - | - | -
SLIMEr_1323: SLIME reaction | [GL0301] TG(18:1(9Z)/16:1(7Z)/16:3(7Z,10Z,13Z)) [plastoglobuli] → FA 16:1(7Z) chain [chloroplast] + FA 16:3(7Z,10Z,13Z) chain [chloroplast] + FA 18:1(9Z) chain [chloroplast] + TG backbone [chloroplast] | several | - | - | -
SLIMEr_1324: SLIME reaction | [GL0301] TG(16:2(7Z,10Z)/16:3(7Z,10Z,13Z)/18:0) [plastoglobuli] → FA 16:2(7Z,10Z) chain [chloroplast] + FA 16:3(7Z,10Z,13Z) chain [chloroplast] + FA 18:0 chain [chloroplast] + TG backbone [chloroplast] | several | - | - | -
SLIMEr_1325: SLIME reaction | [GL0301] TG(16:1(7Z)/16:1(7Z)/18:3(9Z,12Z,15Z)) [plastoglobuli] → 2 FA 16:1(7Z) chain [chloroplast] + FA 18:3(9Z,12Z,15Z) chain [chloroplast] + TG backbone [chloroplast] | several | - | - | -
SLIMEr_1326: SLIME reaction | [GL0301] TG(16:0_16:3(7Z,10Z,13Z)_18:3(9Z,12Z,15Z)) [plastoglobuli] → FA 16:0 chain [chloroplast] + FA 16:3(7Z,10Z,13Z) chain [chloroplast] + FA 18:3(9Z,12Z,15Z) chain [chloroplast] + TG backbone [chloroplast] | several | - | - | -
SLIMEr_1327: SLIME reaction | [GL0301] TG(16:1(7Z)_16:3(7Z,10Z,13Z)_18:2(9Z,12Z)) [plastoglobuli] → FA 16:1(7Z) chain [chloroplast] + FA 16:3(7Z,10Z,13Z) chain [chloroplast] + FA 18:2(9Z,12Z) chain [chloroplast] + TG backbone [chloroplast] | several | - | - | -
SLIMEr_1328: SLIME reaction | [GL0301] TG(16:1(7Z)_16:2(7Z,10Z)_18:3(9Z,12Z,15Z)) [plastoglobuli] → FA 16:1(7Z) chain [chloroplast] + FA 16:2(7Z,10Z) chain [chloroplast] + FA 18:3(9Z,12Z,15Z) chain [chloroplast] + TG backbone [chloroplast] | several | - | - | -
SLIMEr_1329: SLIME reaction | [GL0301] TG(16:2(7Z,10Z)_16:2(7Z,10Z)_18:2(9Z,12Z)) [plastoglobuli] → 2 FA 16:2(7Z,10Z) chain [chloroplast] + FA 18:2(9Z,12Z) chain [chloroplast] + TG backbone [chloroplast] | several | - | - | -
SLIMEr_1330: SLIME reaction | [GL0301] TG(16:2(7Z,10Z)_16:3(7Z,10Z,13Z)_18:1(9Z)) [plastoglobuli] → FA 16:2(7Z,10Z) chain [chloroplast] + FA 16:3(7Z,10Z,13Z) chain [chloroplast] + FA 18:1(9Z) chain [chloroplast] + TG backbone [chloroplast] | several | - | - | -
SLIMEr_1331: SLIME reaction | [GL0301] TG(18:3(9Z,12Z,15Z)/16:3(7Z,10Z,13Z)/16:1(7Z)) [plastoglobuli] → FA 16:1(7Z) chain [chloroplast] + FA 16:3(7Z,10Z,13Z) chain [chloroplast] + FA 18:3(9Z,12Z,15Z) chain [chloroplast] + TG backbone [chloroplast] | several | - | - | -
SLIMEr_1332: SLIME reaction | [GL0301] TG(16:2(7Z,10Z)_16:3(7Z,10Z,13Z)_18:2(9Z,12Z)) [plastoglobuli] → FA 16:2(7Z,10Z) chain [chloroplast] + FA 16:3(7Z,10Z,13Z) chain [chloroplast] + FA 18:2(9Z,12Z) chain [chloroplast] + TG backbone [chloroplast] | several | - | - | -
SLIMEr_1333: SLIME reaction | [GL0301] TG(16:2(7Z,10Z)_16:2(7Z,10Z)_18:3(9Z,12Z,15Z)) [plastoglobuli] → 2 FA 16:2(7Z,10Z) chain [chloroplast] + FA 18:3(9Z,12Z,15Z) chain [chloroplast] + TG backbone [chloroplast] | several | - | - | -
SLIMEr_1334: SLIME reaction | [GL0301] TG(16:2(7Z,10Z)_16:3(7Z,10Z,13Z)_18:3(9Z,12Z,15Z)) [plastoglobuli] → FA 16:2(7Z,10Z) chain [chloroplast] + FA 16:3(7Z,10Z,13Z) chain [chloroplast] + FA 18:3(9Z,12Z,15Z) chain [chloroplast] + TG backbone [chloroplast] | several | - | - | -
SLIMEr_1335: SLIME reaction | [GL0301] TG(18:2(9Z,12Z)/16:3(7Z,10Z,13Z)/16:3(7Z,10Z,13Z)) [plastoglobuli] → 2 FA 16:3(7Z,10Z,13Z) chain [chloroplast] + FA 18:2(9Z,12Z) chain [chloroplast] + TG backbone [chloroplast] | several | - | - | -
SLIMEr_1336: SLIME reaction | [GL0301] TG(18:3(9Z,12Z,15Z)/16:3(7Z,10Z,13Z)/16:3(7Z,10Z,13Z)) [plastoglobuli] → 2 FA 16:3(7Z,10Z,13Z) chain [chloroplast] + FA 18:3(9Z,12Z,15Z) chain [chloroplast] + TG backbone [chloroplast] | several | - | - | -
SLIMEr_1339: SLIME reaction | [GL0301] TG(18:1(9Z)/16:0/18:0) [plastoglobuli] → FA 16:0 chain [chloroplast] + FA 18:0 chain [chloroplast] + FA 18:1(9Z) chain [chloroplast] + TG backbone [chloroplast] | several | - | - | -
SLIMEr_1343: SLIME reaction | [GL0301] TG(18:1(9Z)/16:1(7Z)/18:0) [plastoglobuli] → FA 16:1(7Z) chain [chloroplast] + FA 18:0 chain [chloroplast] + FA 18:1(9Z) chain [chloroplast] + TG backbone [chloroplast] | several | - | - | -
SLIMEr_1345: SLIME reaction | [GL0301] TG(18:1(9Z)/16:0/18:1(9Z)) [plastoglobuli] → FA 16:0 chain [chloroplast] + 2 FA 18:1(9Z) chain [chloroplast] + TG backbone [chloroplast] | several | - | - | -
SLIMEr_1348: SLIME reaction | [GL0301] TG(16:0_18:1(9Z)_18:2(9Z,12Z)) [plastoglobuli] → FA 16:0 chain [chloroplast] + FA 18:1(9Z) chain [chloroplast] + FA 18:2(9Z,12Z) chain [chloroplast] + TG backbone [chloroplast] | several | - | - | -
SLIMEr_1350: SLIME reaction | [GL0301] TG(16:0/18:3(9Z,12Z,15Z)/18:0) [plastoglobuli] → FA 16:0 chain [chloroplast] + FA 18:0 chain [chloroplast] + FA 18:3(9Z,12Z,15Z) chain [chloroplast] + TG backbone [chloroplast] | several | - | - | -
SLIMEr_1351: SLIME reaction | [GL0301] TG(18:1(9Z)/16:2(7Z,10Z)/18:0) [plastoglobuli] → FA 16:2(7Z,10Z) chain [chloroplast] + FA 18:0 chain [chloroplast] + FA 18:1(9Z) chain [chloroplast] + TG backbone [chloroplast] | several | - | - | -
SLIMEr_1352: SLIME reaction | [GL0301] TG(18:2(9Z,12Z)/16:1(7Z)/18:0) [plastoglobuli] → FA 16:1(7Z) chain [chloroplast] + FA 18:0 chain [chloroplast] + FA 18:2(9Z,12Z) chain [chloroplast] + TG backbone [chloroplast] | several | - | - | -
SLIMEr_1353: SLIME reaction | [GL0301] TG(18:1(9Z)/16:1(7Z)/18:1(9Z)) [plastoglobuli] → FA 16:1(7Z) chain [chloroplast] + 2 FA 18:1(9Z) chain [chloroplast] + TG backbone [chloroplast] | several | - | - | -
SLIMEr_1355: SLIME reaction | [GL0301] TG(18:2(9Z,12Z)/18:2(9Z,12Z)/16:0) [plastoglobuli] → FA 16:0 chain [chloroplast] + 2 FA 18:2(9Z,12Z) chain [chloroplast] + TG backbone [chloroplast] | several | - | - | -
SLIMEr_1357: SLIME reaction | [GL0301] TG(16:1(7Z)_18:1(9Z)_18:2(9Z,12Z)) [plastoglobuli] → FA 16:1(7Z) chain [chloroplast] + FA 18:1(9Z) chain [chloroplast] + FA 18:2(9Z,12Z) chain [chloroplast] + TG backbone [chloroplast] | several | - | - | -
SLIMEr_1358: SLIME reaction | [GL0301] TG(18:2(9Z,12Z)/16:2(7Z,10Z)/18:0) [plastoglobuli] → FA 16:2(7Z,10Z) chain [chloroplast] + FA 18:0 chain [chloroplast] + FA 18:2(9Z,12Z) chain [chloroplast] + TG backbone [chloroplast] | several | - | - | -
SLIMEr_1359: SLIME reaction | [GL0301] TG(16:0_18:1(9Z)_18:3(9Z,12Z,15Z)) [plastoglobuli] → FA 16:0 chain [chloroplast] + FA 18:1(9Z) chain [chloroplast] + FA 18:3(9Z,12Z,15Z) chain [chloroplast] + TG backbone [chloroplast] | several | - | - | -
SLIMEr_1360: SLIME reaction | [GL0301] TG(18:1(9Z)/16:2(7Z,10Z)/18:1(9Z)) [plastoglobuli] → FA 16:2(7Z,10Z) chain [chloroplast] + 2 FA 18:1(9Z) chain [chloroplast] + TG backbone [chloroplast] | several | - | - | -
SLIMEr_1362: SLIME reaction | [GL0301] TG(16:0_18:2(9Z,12Z)_18:3(9Z,12Z,15Z)) [plastoglobuli] → FA 16:0 chain [chloroplast] + FA 18:2(9Z,12Z) chain [chloroplast] + FA 18:3(9Z,12Z,15Z) chain [chloroplast] + TG backbone [chloroplast] | several | - | - | -
SLIMEr_1363: SLIME reaction | [GL0301] TG(16:1(7Z)_18:2(9Z,12Z)_18:2(9Z,12Z)) [plastoglobuli] → FA 16:1(7Z) chain [chloroplast] + 2 FA 18:2(9Z,12Z) chain [chloroplast] + TG backbone [chloroplast] | several | - | - | -
SLIMEr_1364: SLIME reaction | [GL0301] TG(16:2(7Z,10Z)_18:1(9Z)_18:2(9Z,12Z)) [plastoglobuli] → FA 16:2(7Z,10Z) chain [chloroplast] + FA 18:1(9Z) chain [chloroplast] + FA 18:2(9Z,12Z) chain [chloroplast] + TG backbone [chloroplast] | several | - | - | -
SLIMEr_1365: SLIME reaction | [GL0301] TG(18:2(9Z,12Z)/16:3(7Z,10Z,13Z)/18:0) [plastoglobuli] → FA 16:3(7Z,10Z,13Z) chain [chloroplast] + FA 18:0 chain [chloroplast] + FA 18:2(9Z,12Z) chain [chloroplast] + TG backbone [chloroplast] | several | - | - | -
SLIMEr_1366: SLIME reaction | [GL0301] TG(18:3(9Z,12Z,15Z)/16:2(7Z,10Z)/18:0) [plastoglobuli] → FA 16:2(7Z,10Z) chain [chloroplast] + FA 18:0 chain [chloroplast] + FA 18:3(9Z,12Z,15Z) chain [chloroplast] + TG backbone [chloroplast] | several | - | - | -
SLIMEr_1367: SLIME reaction | [GL0301] TG(18:1(9Z)/16:1(7Z)/18:3(9Z,12Z,15Z)) [plastoglobuli] → FA 16:1(7Z) chain [chloroplast] + FA 18:1(9Z) chain [chloroplast] + FA 18:3(9Z,12Z,15Z) chain [chloroplast] + TG backbone [chloroplast] | several | - | - | -
SLIMEr_1369: SLIME reaction | [GL0301] TG(16:0_18:3(9Z,12Z,15Z)_18:3(9Z,12Z,15Z)) [plastoglobuli] → FA 16:0 chain [chloroplast] + 2 FA 18:3(9Z,12Z,15Z) chain [chloroplast] + TG backbone [chloroplast] | several | - | - | -
SLIMEr_1370: SLIME reaction | [GL0301] TG(16:1(7Z)_18:2(9Z,12Z)_18:3(9Z,12Z,15Z)) [plastoglobuli] → FA 16:1(7Z) chain [chloroplast] + FA 18:2(9Z,12Z) chain [chloroplast] + FA 18:3(9Z,12Z,15Z) chain [chloroplast] + TG backbone [chloroplast] | several | - | - | -
SLIMEr_1371: SLIME reaction | [GL0301] TG(16:2(7Z,10Z)_18:2(9Z,12Z)_18:2(9Z,12Z)) [plastoglobuli] → FA 16:2(7Z,10Z) chain [chloroplast] + 2 FA 18:2(9Z,12Z) chain [chloroplast] + TG backbone [chloroplast] | several | - | - | -
SLIMEr_1372: SLIME reaction | [GL0301] TG(16:3(7Z,10Z,13Z)_18:1(9Z)_18:2(9Z,12Z)) [plastoglobuli] → FA 16:3(7Z,10Z,13Z) chain [chloroplast] + FA 18:1(9Z) chain [chloroplast] + FA 18:2(9Z,12Z) chain [chloroplast] + TG backbone [chloroplast] | several | - | - | -
SLIMEr_1373: SLIME reaction | [GL0301] TG(18:3(9Z,12Z,15Z)/16:3(7Z,10Z,13Z)/18:0) [plastoglobuli] → FA 16:3(7Z,10Z,13Z) chain [chloroplast] + FA 18:0 chain [chloroplast] + FA 18:3(9Z,12Z,15Z) chain [chloroplast] + TG backbone [chloroplast] | several | - | - | -
SLIMEr_1374: SLIME reaction | [GL0301] TG(16:2(7Z,10Z)_18:1(9Z)_18:3(9Z,12Z,15Z)) [plastoglobuli] → FA 16:2(7Z,10Z) chain [chloroplast] + FA 18:1(9Z) chain [chloroplast] + FA 18:3(9Z,12Z,15Z) chain [chloroplast] + TG backbone [chloroplast] | several | - | - | -
SLIMEr_1375: SLIME reaction | [GL0301] TG(18:3(9Z,12Z,15Z)/18:3(9Z,12Z,15Z)/16:1(7Z)) [plastoglobuli] → FA 16:1(7Z) chain [chloroplast] + 2 FA 18:3(9Z,12Z,15Z) chain [chloroplast] + TG backbone [chloroplast] | several | - | - | -
SLIMEr_1376: SLIME reaction | [GL0301] TG(16:2(7Z,10Z)_18:2(9Z,12Z)_18:3(9Z,12Z,15Z)) [plastoglobuli] → FA 16:2(7Z,10Z) chain [chloroplast] + FA 18:2(9Z,12Z) chain [chloroplast] + FA 18:3(9Z,12Z,15Z) chain [chloroplast] + TG backbone [chloroplast] | several | - | - | -
SLIMEr_1377: SLIME reaction | [GL0301] TG(16:3(7Z,10Z,13Z)_18:2(9Z,12Z)_18:2(9Z,12Z)) [plastoglobuli] → FA 16:3(7Z,10Z,13Z) chain [chloroplast] + 2 FA 18:2(9Z,12Z) chain [chloroplast] + TG backbone [chloroplast] | several | - | - | -
SLIMEr_1378: SLIME reaction | [GL0301] TG(18:3(9Z,12Z,15Z)/16:3(7Z,10Z,13Z)/18:1(9Z)) [plastoglobuli] → FA 16:3(7Z,10Z,13Z) chain [chloroplast] + FA 18:1(9Z) chain [chloroplast] + FA 18:3(9Z,12Z,15Z) chain [chloroplast] + TG backbone [chloroplast] | several | - | - | -
SLIMEr_1379: SLIME reaction | [GL0301] TG(16:2(7Z,10Z)_18:3(9Z,12Z,15Z)_18:3(9Z,12Z,15Z)) [plastoglobuli] → FA 16:2(7Z,10Z) chain [chloroplast] + 2 FA 18:3(9Z,12Z,15Z) chain [chloroplast] + TG backbone [chloroplast] | several | - | - | -
SLIMEr_1380: SLIME reaction | [GL0301] TG(16:3(7Z,10Z,13Z)_18:2(9Z,12Z)_18:3(9Z,12Z,15Z)) [plastoglobuli] → FA 16:3(7Z,10Z,13Z) chain [chloroplast] + FA 18:2(9Z,12Z) chain [chloroplast] + FA 18:3(9Z,12Z,15Z) chain [chloroplast] + TG backbone [chloroplast] | several | - | - | -
SLIMEr_1381: SLIME reaction | [GL0301] TG(16:3(7Z,10Z,13Z)_18:3(9Z,12Z,15Z)_18:3(9Z,12Z,15Z)) [plastoglobuli] → FA 16:3(7Z,10Z,13Z) chain [chloroplast] + 2 FA 18:3(9Z,12Z,15Z) chain [chloroplast] + TG backbone [chloroplast] | several | - | - | -
SLIMEr_1394: SLIME reaction | [GL0301] TG(18:1(9Z)/18:2(9Z,12Z)/18:0) [plastoglobuli] → FA 18:0 chain [chloroplast] + FA 18:1(9Z) chain [chloroplast] + FA 18:2(9Z,12Z) chain [chloroplast] + TG backbone [chloroplast] | several | - | - | -
SLIMEr_1402: SLIME reaction | [GL0301] TG(18:2(9Z,12Z)/18:2(9Z,12Z)/18:0) [plastoglobuli] → FA 18:0 chain [chloroplast] + 2 FA 18:2(9Z,12Z) chain [chloroplast] + TG backbone [chloroplast] | several | - | - | -
SLIMEr_1404: SLIME reaction | [GL0301] TG(18:1(9Z)/18:2(9Z,12Z)/18:1(9Z)) [plastoglobuli] → 2 FA 18:1(9Z) chain [chloroplast] + FA 18:2(9Z,12Z) chain [chloroplast] + TG backbone [chloroplast] | several | - | - | -
SLIMEr_1409: SLIME reaction | [GL0301] TG(18:2(9Z,12Z)/18:3(9Z,12Z,15Z)/18:0) [plastoglobuli] → FA 18:0 chain [chloroplast] + FA 18:2(9Z,12Z) chain [chloroplast] + FA 18:3(9Z,12Z,15Z) chain [chloroplast] + TG backbone [chloroplast] | several | - | - | -
SLIMEr_1411: SLIME reaction | [GL0301] TG(18:1(9Z)_18:2(9Z,12Z)_18:2(9Z,12Z)) [plastoglobuli] → FA 18:1(9Z) chain [chloroplast] + 2 FA 18:2(9Z,12Z) chain [chloroplast] + TG backbone [chloroplast] | several | - | - | -
SLIMEr_1415: SLIME reaction | [GL0301] TG(18:3(9Z,12Z,15Z)/18:3(9Z,12Z,15Z)/18:0) [plastoglobuli] → FA 18:0 chain [chloroplast] + 2 FA 18:3(9Z,12Z,15Z) chain [chloroplast] + TG backbone [chloroplast] | several | - | - | -
SLIMEr_1417: SLIME reaction | [GL0301] TG(18:1(9Z)_18:2(9Z,12Z)_18:3(9Z,12Z,15Z)) [plastoglobuli] → FA 18:1(9Z) chain [chloroplast] + FA 18:2(9Z,12Z) chain [chloroplast] + FA 18:3(9Z,12Z,15Z) chain [chloroplast] + TG backbone [chloroplast] | several | - | - | -
SLIMEr_1419: SLIME reaction | [GL0301] TG(18:2(9Z,12Z)/18:2(9Z,12Z)/18:2(9Z,12Z)) [plastoglobuli] → 3 FA 18:2(9Z,12Z) chain [chloroplast] + TG backbone [chloroplast] | several | - | - | -
SLIMEr_1421: SLIME reaction | [GL0301] TG(18:3(9Z,12Z,15Z)/18:3(9Z,12Z,15Z)/18:1(9Z)) [plastoglobuli] → FA 18:1(9Z) chain [chloroplast] + 2 FA 18:3(9Z,12Z,15Z) chain [chloroplast] + TG backbone [chloroplast] | several | - | - | -
SLIMEr_1423: SLIME reaction | [GL0301] TG(18:2(9Z,12Z)_18:2(9Z,12Z)_18:3(9Z,12Z,15Z)) [plastoglobuli] → 2 FA 18:2(9Z,12Z) chain [chloroplast] + FA 18:3(9Z,12Z,15Z) chain [chloroplast] + TG backbone [chloroplast] | several | - | - | -
SLIMEr_1425: SLIME reaction | [GL0301] TG(18:2(9Z,12Z)_18:3(9Z,12Z,15Z)_18:3(9Z,12Z,15Z)) [plastoglobuli] → FA 18:2(9Z,12Z) chain [chloroplast] + 2 FA 18:3(9Z,12Z,15Z) chain [chloroplast] + TG backbone [chloroplast] | several | - | - | -
SLIMEr_1427: SLIME reaction | [GL0301] TG(18:3(9Z,12Z,15Z)/18:3(9Z,12Z,15Z)/18:3(9Z,12Z,15Z)) [plastoglobuli] → 3 FA 18:3(9Z,12Z,15Z) chain [chloroplast] + TG backbone [chloroplast] | several | - | - | -
SLIMEr_1628: SLIME reaction | [FA0101] FA 16:1(7Z) [chloroplastMembrane] → FA 16:1(7Z) chain [chloroplast] + fatty acid backbone [chloroplast] | several | - | - | -
SLIMEr_1629: SLIME reaction | [FA0101] FA 16:2(7Z,10Z) [chloroplastMembrane] → FA 16:2(7Z,10Z) chain [chloroplast] + fatty acid backbone [chloroplast] | several | - | - | -
SLIMEr_1630: SLIME reaction | [FA0101] FA 16:3(7Z,10Z,13Z) [chloroplastMembrane] → FA 16:3(7Z,10Z,13Z) chain [chloroplast] + fatty acid backbone [chloroplast] | several | - | - | -
SLIMEr_1631: SLIME reaction | [FA0101] FA 18:2(9Z,12Z) [chloroplastMembrane] → FA 18:2(9Z,12Z) chain [chloroplast] + fatty acid backbone [chloroplast] | several | - | - | -
SLIMEr_1632: SLIME reaction | [FA0101] FA 18:3(9Z,12Z,15Z) [chloroplastMembrane] → FA 18:3(9Z,12Z,15Z) chain [chloroplast] + fatty acid backbone [chloroplast] | several | - | - | -
SLIMEr_269: SLIME reaction | [PR010401] Chlorophyll_a → Chlorophyll backbone + Chlorophyll-a chain + Phytyl chain | chloroplast | - | - | -
SLIMEr_270: SLIME reaction | [PR010401] Chlorophyll_b → Chlorophyll backbone + Chlorophyll-b chain + Phytyl chain | chloroplast | - | - | -